Cardiolipin Biosynthesis CL(20:5(5Z,8Z,11Z,14Z,17Z)/16:0/20:4(5Z,8Z,11Z,14Z)/18:0) (SMP0233760)

Organism: Homo sapiens
Category: Metabolite Pathway / Metabolic

Description:
Cardiolipin (CL) is an important component of the inner mitochondrial membrane where it constitutes about 20% of the total lipid composition. It is essential for the optimal function of numerous enzymes that are involved in mitochondrial energy metabolism (Wikipedia). Cardiolipin biosynthesis occurs mainly in the mitochondria, but there also exists an alternative synthesis route for CDP-diacylglycerol that takes place in the endoplasmic reticulum. This second route may supplement this pathway. All membrane-localized enzymes are coloured dark green in the image. First, dihydroxyacetone phosphate (or glycerone phosphate) from glycolysis is used by the cytosolic enzyme glycerol-3-phosphate dehydrogenase [NAD(+)] to synthesize sn-glycerol 3-phosphate. Second, the mitochondrial outer membrane enzyme glycerol-3-phosphate acyltransferase esterifies an acyl-group to the sn-1 position of sn-glycerol 3-phosphate to form 1-acyl-sn-glycerol 3-phosphate (lysophosphatidic acid or LPA). Third, the enzyme 1-acyl-sn-glycerol-3-phosphate acyltransferase converts LPA into phosphatidic acid (PA or 1,2-diacyl-sn-glycerol 3-phosphate) by esterifying an acyl-group to the sn-2 position of the glycerol backbone. PA is then transferred to the inner mitochondrial membrane to continue cardiolipin synthesis. Fourth, magnesium-dependent phosphatidate cytidylyltransferase catalyzes the conversion of PA into CDP-diacylglycerol. Fifth, CDP-diacylglycerol--glycerol-3-phosphate 3-phosphatidyltransferase synthesizes phosphatidylglycerophosphate (PGP). Sixth, phosphatidylglycerophosphatase and protein-tyrosine phosphatase dephosphorylates PGP to form phosphatidylglycerol (PG). Last, cardiolipin synthase catalyzes the synthesis of cardiolipin by transferring a phosphatidyl group from a second CDP-diacylglycerol to PG. It requires a divalent metal cation cofactor.

Reactions among these elements:
1. Dihydroxyacetone phosphate + NADH => Glycerol 3-phosphate + NAD; enzyme: Glycerol-3-phosphate dehydrogenase [NAD(+)], cytoplasmic (GPD1)
2. Eicosapentaenoyl-CoA + Glycerol 3-phosphate => Coenzyme A + LysoPA(20:5(5Z,8Z,11Z,14Z,17Z)/0:0); enzyme: Glycerol-3-phosphate acyltransferase (GPAM)

Proteins:
Glycerol-3-phosphate dehydrogenase [NAD(+)], cytoplasmic (GPD1, P21695); 1-Acyl-sn-glycerol-3-phosphate acyltransferase epsilon (AGPAT5, Q9NUQ2); Phosphatidate cytidylyltransferase 2 (CDS2, O95674); CDP-diacylglycerol--glycerol-3-phosphate 3-phosphatidyltransferase, mitochondrial (PGS1, Q32NB8); Phosphatidylglycerophosphatase and protein-tyrosine phosphatase 1 (PTPMT1, Q8WUK0); Cardiolipin synthase (CRLS1, Q9UJA2); Glycerol-3-phosphate acyltransferase

Genes in the diagram:
GPAM

Metabolites:
CDP-DG(20:4(5Z,8Z,11Z,14Z)/18:0); Coenzyme A; Cytidine monophosphate; Cytidine triphosphate; Dihydroxyacetone phosphate; Eicosapentaenoyl-CoA; Glycerol 3-phosphate; Hydrogen Ion; LysoPA(20:5(5Z,8Z,11Z,14Z,17Z)/0:0); NAD; NADH; PA(20:5(5Z,8Z,11Z,14Z,17Z)/16:0); PG(16:0/16:0); Phosphate; Pyrophosphate; Water

References:
PMID 16678169, PMID 21173190, PMID 22409430, PMID 16460752, PMID 24549054, PMID 7772607, PMID 14702039, PMID 17974005